Pentose phosphate pathway in Mycobacterium abscessus 5S 1215
Subsystem of AGORA2 Mycobacterium abscessus 5S 1215, a genome-scale metabolic model of Mycobacterium abscessus 5S 1215, version 2.01. It holds 17 reactions and 17 genes.
Reactions are grouped by the subsystem they have in other AGORA2 strains.

1. Deoxyribokinase, EC 2.7.1.15
   ATP + 2-deoxy-D-ribose → 2-deoxy-D-ribose 5-phosphate(2-) + ADP + H+  (cytoplasm)
   Genes: HJ84_RS18405

2. 2-Deoxy-D-ribose-5-phosphate acetaldehyde-lyase, EC 4.1.2.4
   2-deoxy-D-ribose 5-phosphate(2-) ⇌ Acetaldehyde + Glyceraldehyde 3-phosphate  (cytoplasm)
   Genes: HJ84_RS08730

3. Transaldolase, EC 2.2.1.2
   Glyceraldehyde 3-phosphate + Sedoheptulose 7-phosphate ⇌ D-Erythrose 4-phosphate + D-Fructose 6-phosphate  (cytoplasm)
   Genes: 1001734.3.4602_41.peg

4. Sedoheptulose 1,7-bisphosphate D-glyceraldehyde-3-phosphate-lyase, EC 4.1.2.13
   Sedoheptulose 1,7-bisphosphate ⇌ Dihydroxyacetone phosphate + D-Erythrose 4-phosphate  (cytoplasm)
   Genes: HJ84_RS07815

5. Transketolase, EC 2.2.1.1
   D-Erythrose 4-phosphate + D-xylulose 5-phosphate(2-) ⇌ D-Fructose 6-phosphate + Glyceraldehyde 3-phosphate  (cytoplasm)
   Genes: 1001734.3.4601_42.peg

6. Transketolase, EC 2.2.1.1
   alpha-D-Ribose 5-phosphate + D-xylulose 5-phosphate(2-) ⇌ Glyceraldehyde 3-phosphate + Sedoheptulose 7-phosphate  (cytoplasm)
   Genes: 1001734.3.4601_42.peg

7. ATPSedoheptulose 7-phosphate 1-phosphotransferase, EC 2.7.1.11
   ATP + Sedoheptulose 7-phosphate → ADP + H+ + Sedoheptulose 1,7-bisphosphate  (cytoplasm)
   Genes: HJ84_RS12700

8. beta-D-Glucose-6-phosphateNADP+ 1-oxoreductase, EC 1.1.1.49
   beta-D-glucose 6-phosphate + NADP+ ⇌ 6-phospho-D-glucono-1,5-lactone + H+ + NADPH  (cytoplasm)
   Genes: 1001734.3.4603_46.peg

9. 6-Phosphogluconolactonase, EC 3.1.1.31
   6-phospho-D-glucono-1,5-lactone + H2O → 6-Phospho-D-gluconate + H+  (cytoplasm)
   Genes: 1001734.3.4605_31.peg

10. Phosphogluconate Dehydrogenase, EC 1.1.1.351, 1.1.1.44
   6-Phospho-D-gluconate + NADP+ → CO2 + NADPH + D-ribulose 5-phosphate(2-)  (cytoplasm)
   Genes: 1001734.3.4201_18.peg or 1001734.3.991_18.peg

11. Ribulose 5-Phosphate 3-Epimerase, EC 5.1.3.1
   D-ribulose 5-phosphate(2-) ⇌ D-xylulose 5-phosphate(2-)  (cytoplasm)
   Genes: HJ84_RS02770

12. D-Xylulose 5-phosphate D-glyceraldehyde-3-phosphate-lyase, EC 4.1.2.22
   phosphate + D-xylulose 5-phosphate(2-) → Acetyl phosphate + Glyceraldehyde 3-phosphate + H2O  (cytoplasm)
   Genes: HJ84_RS19950 or HJ84_RS22985

13. Ribose-5-Phosphate Isomerase, EC 5.3.1.6
   alpha-D-Ribose 5-phosphate ⇌ D-ribulose 5-phosphate(2-)  (cytoplasm)
   Genes: 1001734.3.1451_40.peg

14. glucose 6-phosphate dehydrogenase
   D-Glucose 6-phosphate + NADP+ → 6-phospho-D-glucono-1,5-lactone + H+ + NADPH  (cytoplasm)
   Genes: 1001734.3.4603_46.peg

15. gluconokinase, EC 2.7.1.12
   ATP + D-gluconate → 6-Phospho-D-gluconate + ADP + H+  (cytoplasm)
   Genes: HJ84_RS10910

16. Ribokinase, EC 2.7.1.15
   ATP + D-ribose → ADP + H+ + alpha-D-Ribose 5-phosphate  (cytoplasm)
   Genes: HJ84_RS18405

17. Phosphoribosylpyrophosphate Synthetase, EC 2.7.6.1
   ATP + alpha-D-Ribose 5-phosphate ⇌ AMP + H+ + 5-Phospho-alpha-D-ribose 1-diphosphate  (cytoplasm)
   Genes: HJ84_RS01890 or HJ84_RS15995